One subsystem of Gemmata_massiliana (AuReMe/HoloInteract), a genome-scale metabolic model of Gemmata massiliana: 6 reactions and 8 genes.

reaction | equation | compartment | EC | gene rule | PMID
class II fumarate hydratase | (S)-malate <=> fumarate + H2O | cytosol | - | SOIL9_RS32585 | -
NADP-dependent isocitrate dehydrogenase | D-threo-isocitrate + NADP+ <=> 2-oxoglutarate + CO2 + NADPH | cytosol | - | SOIL9_RS37865 | -
2-oxoglutarate dehydrogenase complex | 2-oxoglutarate + coenzyme A + NAD+ => succinyl-CoA + CO2 + NADH | cytosol | - | SOIL9_RS40360 | -
ADP-forming succinate--CoA ligase subunit beta | succinate + coenzyme A + ATP <=> succinyl-CoA + ADP + phosphate | cytosol | - | (SOIL9_RS01310) or (SOIL9_RS01325) | -
malate dehydrogenase | (S)-malate + NAD+ <=> oxaloacetate + NADH + H+ | cytosol | - | SOIL9_RS28820 | -
citrate synthase | acetyl-CoA + H2O + oxaloacetate => citrate + coenzyme A + H+ | cytosol | - | (SOIL9_RS09340) or (SOIL9_RS18975) | -

Genes: SOIL9_RS40360, SOIL9_RS09340, SOIL9_RS18975, SOIL9_RS32585, SOIL9_RS37865, SOIL9_RS28820, SOIL9_RS01310, SOIL9_RS01325

Subsystem: TCA cycle I (prokaryotic)